One subsystem of AA3 (Toepfer-Lab/C7-maize-syncom), a genome-scale metabolic model of an organism or community that the file does not name: 3 reactions and 3 genes.
The model file names no subsystems; reactions are grouped by the subsystem or pathway that their identifiers have in BiGG, VMH, KEGG or MetaCyc, so a group may be only a fragment of its pathway.

1. Beta-ureidopropionase, EC 3.5.1.6
   N-Carbamoyl-beta-alanine + H2O + 2 H+ -> Beta-Alanine + CO2 + Ammonium  (cytosol)
   Genes: WP_079238451.1
   Rhea 11184, 11185; KEGG R00905; MetaNetX MNXR96347

2. DCMP deaminase, EC 3.5.4.12
   DCMP + H2O + H+ -> DUMP + Ammonium  (cytosol)
   Genes: WP_079236172.1
   Rhea 22924, 22925; KEGG R01663; MetaNetX MNXR97185

3. DCTP deaminase, EC 3.5.4.13
   CTP + H2O + H+ -> Ammonium + UTP  (cytosol)
   Genes: WP_079237998.1
   Rhea 30335, 30336; KEGG R00568; MetaNetX MNXR97202

Genes: WP_079238451.1, WP_079236172.1, WP_079237998.1

Subsystem: Pyrimidine metabolism